A KEGG organism pathway
Organism: Salmonella enterica subsp. enterica serovar Agona SL483 (Prokaryotes > Bacteria > Enterobacteria > Salmonella)
Projected from a reference pathway through KEGG orthologs, so not all of it need apply to this organism.

## Reactions
  Phosphonoacetaldehyde => Acetaldehyde. Phosphonoacetaldehyde + H2O <=> Acetaldehyde + Orthophosphate (R00747, EC 3.11.1.1). Catalysed by phosphonoacetaldehyde hydrolase: phnX (SeAg_B0471).
  2-Aminoethylphosphonate => Phosphonoacetaldehyde. 2-Aminoethylphosphonate + Pyruvate <=> Phosphonoacetaldehyde + L-Alanine (R04152, EC 2.6.1.37). Catalysed by 2-aminoethylphosphonate-pyruvate transaminase: phnW (SeAg_B0470).
  2-Aminoethylphosphonate => 2-Acetamidoethylphosphonate. Acetyl-CoA + 2-Aminoethylphosphonate <=> 2-Acetamidoethylphosphonate + CoA (R11479, EC 2.3.1.280). Catalysed by (aminoalkyl)phosphonate N-acetyltransferase / [protein]-L-lysine N-acetyltransferase: SeAg_B4549.

Name of this pathway: Phosphonate and phosphinate metabolism - Salmonella enterica subsp. enterica serovar Agona SL483
KEGG pathway sea00440
Class: Metabolism > Metabolism of other amino acids

Natural products containing carbon-phosphorous bonds, so-called C-P compounds, are derivatives of phosphonate and phosphinate with substitution of alkyl group for hydrogen of phosphorus-hydrogen bonds. C-P compounds have been found in many organisms, but only protists and bacteria, mostly Actinobacteria, have biosynthetic capacity. A common reaction in the biosynthetic pathway is C-P bond forming reaction from phosphoenolpyruvate (PEP) to phosphonopyruvate (PnPy) catalyzed by PEP phosphomutase. 2-Aminoethylphosphonate (AEP) is the most abundant C-P compound in the natural world. AEP derivatives include phosphonoprotein, phosphonoglycan, and phosphonolipid. Other known C-P compounds are bioactive substances used in medicine (antibiotics) and agriculture (herbicide) such as fosfomycin, FR-33289, rhizocticin, and bialaphos.
